N-glycan metabolism in Homo sapiens
Subsystem of Generic genome-scale metabolic model of Homo sapiens (jyryu3161/troppo), a genome-scale metabolic model of Homo sapiens. It holds 64 reactions and 65 genes.

1. (2E, 6E)-Farnesyl Diphosphate Synthase, EC 2.5.1.10
   PPi + trans,trans,cis-geranyl-geranyl-pp ⇌ dimethylallyl-PP + farnesyl-PP  (cytosol)
   Genes: GGPS1 or FDPS
   Evidence: PMID 9741684, 9054372

2. HMR_7264, EC 2.7.8.15
   dolichyl-phosphate + UDP-N-acetylglucosamine → N-acetyl-D-glucosaminyldiphosphodolichol + UMP  (cytosol)
   Genes: DPAGT1

3. HMR_7265, EC 2.4.1.141
   N-acetyl-D-glucosaminyldiphosphodolichol + UDP-N-acetylglucosamine → H+ + N,N-chitobiosyldiphosphodolichol + UDP  (cytosol)
   Genes: ALG13 or ALG14

4. HMR_7266, EC 2.4.1.142
   GDP-mannose + N,N-chitobiosyldiphosphodolichol → beta-D-mannosyldiacetylchitobiosyldiphosphodolichol + GDP + H+  (cytosol)
   Genes: ALG1

5. HMR_7267, EC 2.4.1.132
   beta-D-mannosyldiacetylchitobiosyldiphosphodolichol + GDP-mannose → alpha-D-mannosyl-beta-D-mannosyl-diacetylchitobiosyldiphosphodolichol + GDP + H+  (cytosol)
   Genes: ALG2

6. HMR_7268, EC 2.4.1.257
   alpha-D-mannosyl-beta-D-mannosyl-diacetylchitobiosyldiphosphodolichol + GDP-mannose → G00005 + GDP + H+  (cytosol)
   Genes: ALG2

7. HMR_7269, EC 2.4.1.131
   G00005 + GDP-mannose → G10526 + GDP + H+  (cytosol)
   Genes: ALG11

8. HMR_7270, EC 2.4.1.131
   G10526 + GDP-mannose → G00006 + GDP + H+  (cytosol)
   Genes: ALG11

9. HMR_7271, EC 2.4.1.83
   dolichyl-phosphate + GDP-mannose → dolichyl-phosphate-D-mannose + GDP  (cytosol)
   Genes: (DPM1 and DPM2 and DPM3) or ALG12

10. HMR_7274, EC 2.4.1.258
   dolichyl-phosphate-D-mannose + G00006 → dolichyl-phosphate + G10595 + H+  (endoplasmic reticulum)
   Genes: ALG3

11. UDPglucose:Dolichyl-Phosphate Beta-D-Glucosyltransferase, EC 2.4.1.117
   dolichyl-phosphate + UDP-glucose → dolichyl-D-glucosyl-phosphate + UDP  (endoplasmic reticulum)
   Genes: ALG5

12. HMR_7279, EC 2.4.1.267
   dolichyl-D-glucosyl-phosphate + G00007 → dolichyl-phosphate + G10598 + H+  (endoplasmic reticulum)
   Genes: ALG6

13. HMR_7280, EC 2.4.1.265
   dolichyl-D-glucosyl-phosphate + G10598 → dolichyl-phosphate + G10599 + H+  (endoplasmic reticulum)
   Genes: ALG8

14. HMR_7281, EC 2.4.1.256
   dolichyl-D-glucosyl-phosphate + G10599 → (Glc)3 (GlcNAc)2 (Man)9 (PP-Dol)1 + dolichyl-phosphate + H+  (endoplasmic reticulum)
   Genes: ALG10 or ALG10B or ALG8

15. HMR_7285, EC 2.4.99.18
   (Glc)3 (GlcNAc)2 (Man)9 (PP-Dol)1 + [protein]-L-asparagine → (alpha-D-Glucosyl)3-(alpha-D-mannosyl)8-beta-D-mannosyl-diacetylchitobiosyl-L-asparagine (protein) + dolichyl-diphosphate + H+  (endoplasmic reticulum)
   Genes: (RPN2 and DAD1 and STT3A and RPN1 and DDOST) or (TUSC3 and RPN2 and DAD1 and STT3B and RPN1 and DDOST)

16. HMR_7286, EC 3.2.1.106
   (alpha-D-Glucosyl)3-(alpha-D-mannosyl)8-beta-D-mannosyl-diacetylchitobiosyl-L-asparagine (protein) + H2O → (alpha-D-Glucosyl)2-(alpha-D-mannosyl)8-beta-D-mannosyl-diacetylchitobiosyl-L-asparagine (protein) + glucose  (endoplasmic reticulum)
   Genes: MOGS

17. HMR_7287, EC 3.2.1.84
   (alpha-D-Glucosyl)2-(alpha-D-mannosyl)8-beta-D-mannosyl-diacetylchitobiosyl-L-asparagine (protein) + H2O → (alpha-D-Glucosyl)-(alpha-D-mannosyl)8-beta-D-mannosyl-diacetylchitobiosyl-L-asparagine (protein) + glucose  (endoplasmic reticulum)
   Genes: GANAB

18. HMR_7288
   (alpha-D-Glucosyl)-(alpha-D-mannosyl)8-beta-D-mannosyl-diacetylchitobiosyl-L-asparagine (protein) + H2O → glucosyl-(alpha-D-mannosyl)7-beta-D-mannosyl-diacetylchitobiosyl-L-asparagine, isoform C (protein) + mannose  (endoplasmic reticulum)

19. HMR_7291, EC 3.2.1.113
   glucosyl-(alpha-D-mannosyl)7-beta-D-mannosyl-diacetylchitobiosyl-L-asparagine, isoform C (protein) + H2O → glucosyl-(alpha-D-mannosyl)6-beta-D-mannosyl-diacetylchitobiosyl-L-asparagine (protein) + mannose  (endoplasmic reticulum)
   Genes: MAN1A1 or MAN1C1 or MAN1B1 or MAN1A2

20. HMR_7289, EC 3.2.1.113
   (alpha-D-Glucosyl)-(alpha-D-mannosyl)8-beta-D-mannosyl-diacetylchitobiosyl-L-asparagine (protein) + H2O → glucosyl-(alpha-D-mannosyl)7-beta-D-mannosyl-diacetylchitobiosyl-L-asparagine, isoform B (protein) + mannose  (endoplasmic reticulum)
   Genes: MAN1A1 or MAN1C1 or MAN1B1 or MAN1A2

21. HMR_7290
   (alpha-D-Glucosyl)-(alpha-D-mannosyl)8-beta-D-mannosyl-diacetylchitobiosyl-L-asparagine (protein) + H2O → (alpha-D-mannosyl)8-beta-D-mannosyl-diacetylchitobiosyl-L-asparagine (protein) + glucose  (endoplasmic reticulum)

22. HMR_7293, EC 3.2.1.113
   (alpha-D-mannosyl)8-beta-D-mannosyl-diacetylchitobiosyl-L-asparagine (protein) + H2O → (alpha-D-mannosyl)7-beta-D-mannosyl-diacetylchitobiosyl-L-asparagine, isoform B (protein) + mannose  (endoplasmic reticulum)
   Genes: MAN1A1 or MAN1C1 or MAN1B1 or MAN1A2

23. HMR_8691
   dolichyl-diphosphate + H2O → dolichyl-phosphate + H+ + Pi  (endoplasmic reticulum)
   Genes: DOLPP1

24. HMR_7275, EC 2.4.1.259
   dolichyl-phosphate-D-mannose + G10595 → dolichyl-phosphate + G10596 + H+  (endoplasmic reticulum)
   Genes: (DPM1 and DPM2 and DPM3) or ALG9

25. HMR_7276, EC 2.4.1.260
   dolichyl-phosphate-D-mannose + G10596 → dolichyl-phosphate + G10597 + H+  (endoplasmic reticulum)
   Genes: ALG12 or ALG3

26. HMR_7277, EC 2.4.1.261
   dolichyl-phosphate-D-mannose + G10597 → dolichyl-phosphate + G00007 + H+  (endoplasmic reticulum)
   Genes: ALG9

27. HMR_7301
   (alpha-D-Glucosyl)3-(alpha-D-mannosyl)8-beta-D-mannosyl-diacetylchitobiosyl-L-asparagine (protein) + 4 H2O → (alpha-D-mannosyl)7-beta-D-mannosyl-diacetylchitobiosyl-L-asparagine, isoform A (protein) + 3 glucose + mannose  (Golgi apparatus)

28. HMR_7310, EC 3.2.1.113
   (alpha-D-mannosyl)7-beta-D-mannosyl-diacetylchitobiosyl-L-asparagine, isoform A (protein) + H2O → (alpha-D-mannosyl)6-beta-D-mannosyl-diacetylchitobiosyl-L-asparagine (protein) (A) + mannose  (Golgi apparatus)
   Genes: MAN1A1 or MAN1C1 or MAN1B1 or MAN1A2

29. HMR_7315, EC 3.2.1.113
   (alpha-D-mannosyl)6-beta-D-mannosyl-diacetylchitobiosyl-L-asparagine (protein) (A) + H2O → (alpha-D-mannosyl)5-beta-D-mannosyl-diacetylchitobiosyl-L-asparagine (protein) (C) + mannose  (Golgi apparatus)
   Genes: MAN1A1 or MAN1C1 or MAN1B1 or MAN1A2

30. HMR_7320, EC 3.2.1.113
   (alpha-D-mannosyl)5-beta-D-mannosyl-diacetylchitobiosyl-L-asparagine (protein) (C) + H2O → (alpha-D-mannosyl)4-beta-D-mannosyl-diacetylchitobiosyl-L-asparagine (protein) + mannose  (Golgi apparatus)
   Genes: MAN1A1 or MAN1C1 or MAN1B1 or MAN1A2

31. HMR_7323, EC 2.4.1.101
   (alpha-D-mannosyl)4-beta-D-mannosyl-diacetylchitobiosyl-L-asparagine (protein) + UDP-N-acetylglucosamine → H+ + nm4masn + UDP  (Golgi apparatus)
   Genes: MGAT1

32. HMR_7324, EC 3.2.1.114
   2 H2O + nm4masn → 2 mannose + nm2masn  (Golgi apparatus)
   Genes: MAN2A1 or MAN2A2

33. HMR_7325, EC 2.4.1.143
   nm2masn + UDP-N-acetylglucosamine → H+ + n2m2masn + UDP  (Golgi apparatus)
   Genes: MGAT2

34. HMR_7327, EC 2.4.1.145
   n2m2masn + UDP-N-acetylglucosamine → G00020 + H+ + UDP  (Golgi apparatus)
   Genes: MGAT4A or MGAT4B or MGAT4C

35. HMR 7328, EC 2.4.1.155
   G00020 + UDP-N-acetylglucosamine → G00021 + H+ + UDP  (Golgi apparatus)
   Genes: MGAT5

36. HMR_7332, EC 2.4.1.68
   GDP-L-fucose + n2m2masn → fn2m2masn + GDP + H+  (Golgi apparatus)
   Genes: FUT8

37. HMR_7333, EC 2.4.1.38
   fn2m2masn + 2 UDP-galactose → 2 H+ + l2fn2m2masn + 2 UDP  (Golgi apparatus)
   Genes: B4GALT1 or B4GALT2 or B4GALT5 or B4GALT3

38. HMR_7334, EC 2.4.99.1
   2 CMP-N-acetylneuraminate + l2fn2m2masn → 2 CMP + 2 H+ + PA6  (Golgi apparatus)
   Genes: ST6GAL1 or ST6GAL2

39. HMR_8693, EC 2.4.1.145
   n2m2masn + UDP-N-acetylglucosamine → H+ + n3m2masn + UDP  (Golgi apparatus)
   Genes: MGAT4A or MGAT4B or MGAT4C

40. HMR_8694, EC 2.4.1.155
   n3m2masn + UDP-N-acetylglucosamine → H+ + n4m2masn + UDP  (Golgi apparatus)
   Genes: MGAT5

41. HMR_7313, EC 3.2.1.113
   (alpha-D-mannosyl)7-beta-D-mannosyl-diacetylchitobiosyl-L-asparagine, isoform A (protein) + H2O → (alpha-D-mannosyl)6-beta-D-mannosyl-diacetylchitobiosyl-L-asparagine (protein) (C) + mannose  (Golgi apparatus)
   Genes: MAN1A1 or MAN1C1 or MAN1B1 or MAN1A2

42. HMR_7319, EC 3.2.1.113
   (alpha-D-mannosyl)6-beta-D-mannosyl-diacetylchitobiosyl-L-asparagine (protein) (C) + H2O → (alpha-D-mannosyl)5-beta-D-mannosyl-diacetylchitobiosyl-L-asparagine (protein) (C) + mannose  (Golgi apparatus)
   Genes: MAN1A1 or MAN1C1 or MAN1B1 or MAN1A2

43. HMR_7305
   glucosyl-(alpha-D-mannosyl)7-beta-D-mannosyl-diacetylchitobiosyl-L-asparagine, isoform B (protein) + 2 H2O → (alpha-D-mannosyl)6-beta-D-mannosyl-diacetylchitobiosyl-L-asparagine (protein) (B2) + glucose + mannose  (Golgi apparatus)

44. HMR_7317, EC 3.2.1.113
   (alpha-D-mannosyl)6-beta-D-mannosyl-diacetylchitobiosyl-L-asparagine (protein) (B2) + H2O → (alpha-D-mannosyl)5-beta-D-mannosyl-diacetylchitobiosyl-L-asparagine (protein) (B1) + mannose  (Golgi apparatus)
   Genes: MAN1A1 or MAN1C1 or MAN1B1 or MAN1A2

45. HMR_7321, EC 3.2.1.113
   (alpha-D-mannosyl)5-beta-D-mannosyl-diacetylchitobiosyl-L-asparagine (protein) (B1) + H2O → (alpha-D-mannosyl)4-beta-D-mannosyl-diacetylchitobiosyl-L-asparagine (protein) + mannose  (Golgi apparatus)
   Genes: MAN1A1 or MAN1C1 or MAN1B1 or MAN1A2

46. HMR_7318, EC 3.2.1.113
   (alpha-D-mannosyl)6-beta-D-mannosyl-diacetylchitobiosyl-L-asparagine (protein) (B2) + H2O → (alpha-D-mannosyl)5-beta-D-mannosyl-diacetylchitobiosyl-L-asparagine (protein) (B2) + mannose  (Golgi apparatus)
   Genes: MAN1A1 or MAN1C1 or MAN1B1 or MAN1A2

47. HMR_7322, EC 3.2.1.113
   (alpha-D-mannosyl)5-beta-D-mannosyl-diacetylchitobiosyl-L-asparagine (protein) (B2) + H2O → (alpha-D-mannosyl)4-beta-D-mannosyl-diacetylchitobiosyl-L-asparagine (protein) + mannose  (Golgi apparatus)
   Genes: MAN1A1 or MAN1C1 or MAN1B1 or MAN1A2

48. HMR_7306
   glucosyl-(alpha-D-mannosyl)6-beta-D-mannosyl-diacetylchitobiosyl-L-asparagine (protein) + 2 H2O → (alpha-D-mannosyl)5-beta-D-mannosyl-diacetylchitobiosyl-L-asparagine (protein) (B1) + glucose + mannose  (Golgi apparatus)

49. HMR_7308, EC 3.2.1.113
   (alpha-D-mannosyl)8-beta-D-mannosyl-diacetylchitobiosyl-L-asparagine (protein) + H2O → (alpha-D-mannosyl)7-beta-D-mannosyl-diacetylchitobiosyl-L-asparagine, isoform A (protein) + mannose  (Golgi apparatus)
   Genes: MAN1A1 or MAN1C1 or MAN1B1 or MAN1A2

50. HMR_7309, EC 3.2.1.113
   (alpha-D-mannosyl)8-beta-D-mannosyl-diacetylchitobiosyl-L-asparagine (protein) + H2O → (alpha-D-mannosyl)7-beta-D-mannosyl-diacetylchitobiosyl-L-asparagine, isoform C (protein) + mannose  (Golgi apparatus)
   Genes: MAN1A1 or MAN1C1 or MAN1B1 or MAN1A2

51. HMR_7314, EC 3.2.1.113
   (alpha-D-mannosyl)7-beta-D-mannosyl-diacetylchitobiosyl-L-asparagine, isoform C (protein) + H2O → (alpha-D-mannosyl)6-beta-D-mannosyl-diacetylchitobiosyl-L-asparagine (protein) (C) + mannose  (Golgi apparatus)
   Genes: MAN1A1 or MAN1C1 or MAN1B1 or MAN1A2

52. HMR_7311, EC 3.2.1.113
   (alpha-D-mannosyl)7-beta-D-mannosyl-diacetylchitobiosyl-L-asparagine, isoform B (protein) + H2O → (alpha-D-mannosyl)6-beta-D-mannosyl-diacetylchitobiosyl-L-asparagine (protein) (B1) + mannose  (Golgi apparatus)
   Genes: MAN1A1 or MAN1C1 or MAN1B1 or MAN1A2

53. HMR_7316, EC 3.2.1.113
   (alpha-D-mannosyl)6-beta-D-mannosyl-diacetylchitobiosyl-L-asparagine (protein) (B1) + H2O → (alpha-D-mannosyl)5-beta-D-mannosyl-diacetylchitobiosyl-L-asparagine (protein) (B1) + mannose  (Golgi apparatus)
   Genes: MAN1A1 or MAN1C1 or MAN1B1 or MAN1A2

54. HMR_7312, EC 3.2.1.113
   (alpha-D-mannosyl)7-beta-D-mannosyl-diacetylchitobiosyl-L-asparagine, isoform B (protein) + H2O → (alpha-D-mannosyl)6-beta-D-mannosyl-diacetylchitobiosyl-L-asparagine (protein) (B2) + mannose  (Golgi apparatus)
   Genes: MAN1A1 or MAN1C1 or MAN1B1 or MAN1A2

55. HMR_7580, EC 3.2.1.51
   H2O + PA6 → 6-deoxy-L-galactose + de-Fuc form of PA6  (extracellular)
   Genes: FUCA2 or FUCA1

56. HMR_7582, EC 3.2.1.51
   H2O + PA6 → 6-deoxy-L-galactose + de-Fuc form of PA6  (lysosome)
   Genes: FUCA2 or FUCA1

57. HMR_7574, EC 3.5.1.26
   de-Fuc form of PA6 + H2O → [protein]-L-asparagine + de-Fuc form of PA6 (wo peptide linkage)  (lysosome)
   Genes: AGA

58. HMR_7575, EC 3.2.1.96
   de-Fuc form of PA6 (wo peptide linkage) + H2O → de-Fuc, GlcNAc removed PA6 (wo peptide linkage) + N-acetylglucosamine  (lysosome)
   Genes: ENGASE

59. HMR_7576, EC 3.4.16.5, 3.2.1.18, 3.2.1.23
   de-Fuc, GlcNAc removed PA6 (wo peptide linkage) + 2 H2O → l2n2m2mn + 2 N-acetylneuraminate  (lysosome)
   Genes: CTSA or NEU2 or NEU3 or GLB1 or NEU4 or NEU1

60. HMR_7577, EC 3.1.6.4, 3.2.1.18, 3.2.1.23, 3.4.16.5
   2 H2O + l2n2m2mn → 2 galactose + n2m2mn  (lysosome)
   Genes: CTSA and GALNS and GLB1 and NEU1

61. HMR_7578, EC 3.2.1.52
   2 H2O + n2m2mn → (alpha-D-mannosyl)2-beta-D-mannosyl-N-acetylglucosamine + 2 N-acetylglucosamine  (lysosome)
   Genes: HEXB or HEXD or HEXA

62. HMR_7428, EC 3.2.1.24
   (alpha-D-mannosyl)2-beta-D-mannosyl-N-acetylglucosamine + 2 H2O → beta-1,4-mannose-N-acetylglucosamine + 2 mannose  (lysosome)
   Genes: MAN2B2 or MAN2B1 or MAN2C1

63. UDPglucose:Dolichyl-Phosphate Beta-D-Glucosyltransferase (Liver), EC 2.4.1.117
   dolichyl-phosphate + UDP-glucose → UDP + dolichyl-D-glucosyl-phosphate  (cytosol)
   Genes: ALG5
   Evidence: PMID 8280060

64. Dolichyl Beta-D-Glucosyl Phosphate Flippase (Liver)
   dolichyl-D-glucosyl-phosphate [cytosol] → dolichyl-D-glucosyl-phosphate [endoplasmic reticulum]
   Evidence: PMID 12137737

Genes: GGPS1, FDPS, DPAGT1, ALG13, ALG14, ALG1, ALG2, ALG11, DPM1, DPM2, DPM3, ALG12, ALG3, ALG9, ALG5, ALG6, ALG8, ALG10, ALG10B, RPN2, DAD1, STT3A, RPN1, DDOST, TUSC3, STT3B, MOGS, GANAB, MAN1A1, MAN1C1, MAN1B1, MAN1A2, MGAT1, MAN2A1, MAN2A2, MGAT2, MGAT4A, MGAT4B, MGAT4C, MGAT5, FUT8, B4GALT1, B4GALT2, B4GALT5, B4GALT3, ST6GAL1, ST6GAL2, MAN2B2, MAN2B1, MAN2C1, AGA, ENGASE, CTSA, NEU2, NEU3, GLB1, NEU4, NEU1, GALNS, HEXB, HEXD, HEXA, FUCA2, FUCA1, DOLPP1